One subsystem of blankName (saracardoso/Metabolic_Models), a genome-scale metabolic model of Homo sapiens: 15 reactions and 13 genes.

1. MAR04592, EC 1.1.1.21
   D-xylose + H+ + NADPH => NADP+ + xylitol  (cytosol)
   Genes: AKR1B1 or AKR1B10
   Rhea 27448, 27445; KEGG R01431; MetaNetX MNXR105261 Closed in the default model.

2. MAR04591, EC 1.1.1.15
   NAD+ + xylitol => H+ + L-xylulose + NADH  (cytosol)
   Genes: PECR or MECR
   Evidence: PMID 13373783
   KEGG R05831; MetaNetX MNXR105262 Closed in the default model.

3. MAR04590, EC 1.1.1.10
   H+ + L-xylulose + NADPH => NADP+ + xylitol  (cytosol)
   Genes: DCXR
   Evidence: PMID 28341, 4397414, 6821187
   Rhea 17027, 17025; KEGG R01904; MetaNetX MNXR105265

4. MAR04593, EC 1.1.1.9
   NAD+ + xylitol => D-xylulose + H+ + NADH  (cytosol)
   Genes: SORD
   Rhea 20434, 20433; KEGG R01896; MetaNetX MNXR105262

5. MAR08342
   H+ + L-xylulose + NADH <=> L-arabitol + NAD+  (cytosol)
   KEGG R01903; MetaNetX MNXR95187

6. MAR08353
   3-dehydro-L-gulonate + H+ <=> CO2 + L-xylulose  (cytosol)
   Rhea 11087, 11084; KEGG R01905; MetaNetX MNXR97362

7. MAR04595, EC 2.7.1.17
   ADP + D-xylulose-5-phosphate + H+ => ATP + D-xylulose  (cytosol)
   Genes: XYLB
   KEGG R01639; MetaNetX MNXR105255 Closed in the default model.

8. MAR08341, EC 1.1.1.21, 1.1.1.2
   H+ + L-arabinose + NADPH => L-arabitol + NADP+  (cytosol)
   Genes: AKR7A2 or AKR1B1 or AKR1A1
   KEGG R01759; MetaNetX MNXR95911

9. MAR08344
   glucuronate + H+ + NADPH <=> L-gulonate + NADP+  (endoplasmic reticulum)
   Genes: AKR1A1
   KEGG R01481; MetaNetX MNXR100472

10. MAR08352
   3-dehydro-L-gulonate + H+ + NADH <=> L-gulonate + NAD+  (cytosol)
   Genes: CRYL1
   Rhea 12892, 12889; KEGG R02640; MetaNetX MNXR100471

11. MAR06537, EC 1.1.1.2
   glucuronate + H+ + NADPH <=> L-gulonate + NADP+  (cytosol)
   Genes: AKR1A1
   Evidence: PMID 1748675
   KEGG R01481; MetaNetX MNXR100472

12. MAR08726
   ATP + D-ribulose => ADP + H+ + ribulose-5-phosphate  (cytosol)
   Genes: RBKS
   KEGG R01526; MetaNetX MNXR103432 Closed in the default model.

13. MAR08727, EC 2.4.1.117
   H2O + UDP-glucuronate => D-glucuronate 1-phosphate + 2 H+ + UMP  (cytosol)
   Genes: ALG5
   MetaNetX MNXR105055

14. MAR08728
   D-glucuronate 1-phosphate + H2O => glucuronate + Pi  (cytosol)
   MetaNetX MNXR100480

15. MAR08729, EC 4.1.1.35
   H2O + UDP-glucuronate => glucuronate + H+ + UDP  (cytosol)
   Genes: UXS1
   KEGG R08615; MetaNetX MNXR105069

Genes: DCXR, PECR, MECR, AKR1B1, AKR1B10, SORD, XYLB, AKR7A2, AKR1A1, CRYL1, RBKS, ALG5, UXS1

Subsystem: Pentose and glucuronate interconversions